One subsystem of BiGGr 562_46724, a genome-scale metabolic model of Escherichia coli (genome 562.46724): 3 reactions and 2 genes.
The model file names no subsystems; reactions are grouped by the subsystem or pathway that their identifiers have in BiGG, VMH, KEGG or MetaCyc, so a group may be only a fragment of its pathway.

reaction | equation | compartment | EC | gene rule | PMID
guanylate cyclase | GTP(4-) => 3',5'-cyclic GMP(1-) + diphosphate(3-) | cytosol | 4.6.1.1, 4.6.1.2 | - | -
guanosine-5'-triphosphate,3'-diphosphate diphosphatase | guanosine 3'-diphosphate 5'-triphosphate(7-) + water => hydron + hydrogenphosphate + guanosine 3',5'-bis(diphosphate)(6-) | cytosol | 3.6.1.11, 3.6.1.40 | DOCAPOMN_05323 | -
guanine deaminase | guanine + water + hydron => ammonium + 7H-xanthine | cytosol | 3.5.4.3 | DOCAPOMN_00931 | -

Genes: DOCAPOMN_00931, DOCAPOMN_05323

Subsystem: Purine metabolism